One subsystem of Lactobacillus rhamnosus strain Lrh43 (Tjmoutinho/Lactobacillus), a genome-scale metabolic model of Lacticaseibacillus rhamnosus: 11 reactions and 8 genes.
The model file names no subsystems; reactions are grouped by the subsystem or pathway that their identifiers have in BiGG, VMH, KEGG or MetaCyc, so a group may be only a fragment of its pathway.

reaction | equation | compartment | EC | gene rule | PMID
5-methyltetrahydrofolate:NADP+ oxidoreductase | NADP + 5-Methyltetrahydrofolate <-> NADPH + H+ + 5-10-Methylenetetrahydrofolate | cytosol | 1.5.1.20 | 47715_._175_._peg_._2542 | -
5,10-methylenetetrahydrofolate:NADP+ oxidoreductase | NADP + 5-10-Methylenetetrahydrofolate <-> NADPH + 5-10-Methenyltetrahydrofolate | cytosol | 1.5.1.5 | 47715_._175_._peg_._862 and 47715_._175_._peg_._862 | -
5,10-Methenyltetrahydrofolate 5-hydrolase(decyclizing) | H2O + 5-10-Methenyltetrahydrofolate <-> H+ + 10-Formyltetrahydrofolate | cytosol | 3.5.4.9 | 47715_._175_._peg_._3218 or (47715_._175_._peg_._862 and 47715_._175_._peg_._862) | -
Formate:tetrahydrofolate ligase (ADP-forming) | ATP + Formate + Tetrahydrofolate <-> ADP + Phosphate + 10-Formyltetrahydrofolate | cytosol | 6.3.4.3 | 47715_._175_._peg_._3218 | -
rxn03005 | 2 H+ + Tetrahydrofolate + N-Formyl-GAR <-> H2O + 5-10-Methenyltetrahydrofolate + GAR | cytosol | 2.1.2.2 | 47715_._175_._peg_._691 | -
S-Aminomethyldihydrolipoylprotein:(6S)-tetrahydrofolate aminomethyltransferase (ammonia-forming) | H2O + 5-10-Methenyltetrahydrofolate <-> H+ + 5-Formyltetrahydrofolate | cytosol | 2.1.2.10 | 47715_._175_._peg_._691 | -
5-Formyltetrahydrofolate:L-glutamate N-formiminotransferase | L-Glutamate + 5-Formyltetrahydrofolate <-> H+ + Tetrahydrofolate + N-Formyl-L-glutamate | cytosol | 2.1.2.5 | 47715_._175_._peg_._1894 | -
5,6,7,8-Tetrahydrofolate:NADP+ oxidoreductase | NADP + Tetrahydrofolate <-> NADPH + H+ + Dihydrofolate | cytosol | 1.5.1.3 | 47715_._175_._peg_._1501 or 47715_._175_._peg_._999 | -
Dihydrofolate:NADP+ oxidoreductase | NADP + Dihydrofolate <-> NADPH + H+ + Folate | cytosol | 1.5.1.3 | 47715_._175_._peg_._1501 or 47715_._175_._peg_._999 | -
5-Formyltetrahydrofolate cyclo-ligase (ADP-forming) | ATP + 5-Formyltetrahydrofolate -> ADP + Phosphate + 5-10-Methenyltetrahydrofolate | cytosol | 6.3.3.2 | 47715_._175_._peg_._1103 | -
5-methyltetrahydrofolate:NAD+ oxidoreductase | NAD + 5-Methyltetrahydrofolate <-> NADH + H+ + 5-10-Methylenetetrahydrofolate | cytosol | 1.5.1.20 | 47715_._175_._peg_._2542 | -

Subsystem: One carbon pool by folate